One subsystem of YL27 (AGStecher/OMM12-Resource), a genome-scale metabolic model of an organism or community that the file does not name: 3 reactions and 3 genes.

- ATP + L-Aspartate <=> ADP + 4-Phospho-L-aspartate in the cytosol. ATP:L-aspartate 4-phosphotransferase (EC 2.7.2.4), encoded by QQR10085_1.
- Phosphate + NADP + L-Aspartate4-semialdehyde <=> H+ + NADPH + 4-Phospho-L-aspartate in the cytosol. L-Aspartate-4-semialdehyde:NADP+ oxidoreductase (phosphorylating) (EC 1.2.1.11), encoded by QQR08090_1.
- Pyruvate + L-Aspartate4-semialdehyde => H+ + H2O + (2S,4S)-4-Hydroxy-2,3,4,5-tetrahydrodipicolinate in the cytosol. L-Aspartate-4-semialdehyde hydro-lyase (adding pyruvate and cyclizing) (EC 4.3.3.7, 4.2.1.52), encoded by QQR09227_1.

Genes: QQR10085_1, QQR08090_1, QQR09227_1

Subsystem: dipicolinate biosynthesis